Fatty acid activation (endoplasmic reticular) in Homo sapiens
Subsystem of blankName (saracardoso/Metabolic_Models), a genome-scale metabolic model of Homo sapiens. It holds 55 reactions and 11 genes.

reaction | equation | compartment | EC | gene rule | PMID
MAR02942 | AMP + lauroyl-CoA + PPi -> ATP + CoA + lauric acid | endoplasmic reticulum | 6.2.1.3 | ACSL4 or ACSBG1 or ACSL3 or ACSBG2 or SLC27A2 or ACSL1 or ACSL6 or ACSL5 or MEIKIN | - Closed in the default model.
MAR02943 | AMP + PPi + tridecanoyl-CoA -> ATP + CoA + tridecylic acid | endoplasmic reticulum | 6.2.1.3 | ACSL4 or ACSBG1 or ACSL3 or ACSBG2 or SLC27A2 or ACSL1 or ACSL6 or ACSL5 or MEIKIN | - Closed in the default model.
MAR02944 | AMP + myristoyl-CoA + PPi -> ATP + CoA + myristic acid | endoplasmic reticulum | 6.2.1.3 | ACSL4 or ACSBG1 or ACSL3 or ACSBG2 or SLC27A2 or ACSL1 or ACSL6 or ACSL5 or MEIKIN | - Closed in the default model.
MAR02945 | 5-tetradecenoyl-CoA + AMP + PPi -> ATP + CoA + physeteric acid | endoplasmic reticulum | 6.2.1.3 | ACSL4 or ACSBG1 or ACSL3 or ACSBG2 or SLC27A2 or ACSL1 or ACSL6 or ACSL5 or MEIKIN | - Closed in the default model.
MAR02946 | (9E)-tetradecenoic acid + ATP + CoA -> (9E)-tetradecenoyl-CoA + AMP + PPi | endoplasmic reticulum | 6.2.1.3 | ACSL4 or ACSBG1 or ACSL3 or ACSBG2 or SLC27A2 or ACSL1 or ACSL6 or ACSL5 or MEIKIN | - Closed in the default model.
MAR02947 | (7Z)-tetradecenoic acid + ATP + CoA -> (7Z)-tetradecenoyl-CoA + AMP + PPi | endoplasmic reticulum | 6.2.1.3 | ACSL4 or ACSBG1 or ACSL3 or ACSBG2 or SLC27A2 or ACSL1 or ACSL6 or ACSL5 or MEIKIN | - Closed in the default model.
MAR02948 | AMP + pentadecanoyl-CoA + PPi -> ATP + CoA + pentadecylic acid | endoplasmic reticulum | 6.2.1.3 | ACSL4 or ACSBG1 or ACSL3 or ACSBG2 or SLC27A2 or ACSL1 or ACSL6 or ACSL5 or MEIKIN | - Closed in the default model.
MAR02949 | AMP + palmitoyl-CoA + PPi -> ATP + CoA + palmitate | endoplasmic reticulum | 6.2.1.3 | ACSL4 or ACSBG1 or ACSL3 or ACSBG2 or SLC27A2 or ACSL1 or ACSL6 or ACSL5 or MEIKIN | 8584017, 10548543, 17379924, 17681178, 10548543 Closed in the default model.
MAR02951 | 7-hexadecenoyl-CoA + AMP + PPi -> 7-palmitoleic acid + ATP + CoA | endoplasmic reticulum | 6.2.1.3 | ACSL4 or ACSBG1 or ACSL3 or ACSBG2 or SLC27A2 or ACSL1 or ACSL6 or ACSL5 or MEIKIN | - Closed in the default model.
MAR02952 | AMP + palmitoleoyl-CoA + PPi <-> ATP + CoA + palmitolate | endoplasmic reticulum | 6.2.1.3 | ACSL4 or ACSBG1 or ACSL3 or ACSBG2 or SLC27A2 or ACSL1 or ACSL6 or ACSL5 or MEIKIN | 8584017, 9784915, 10479480
MAR02954 | AMP + heptadecanoyl-CoA + PPi -> ATP + CoA + margaric acid | endoplasmic reticulum | 6.2.1.3 | ACSL4 or ACSBG1 or ACSL3 or ACSBG2 or SLC27A2 or ACSL1 or ACSL6 or ACSL5 or MEIKIN | - Closed in the default model.
MAR02955 | (10Z)-heptadecenoic acid + ATP + CoA -> (10Z)-heptadecenoyl-CoA + AMP + PPi | endoplasmic reticulum | 6.2.1.3 | ACSL4 or ACSBG1 or ACSL3 or ACSBG2 or SLC27A2 or ACSL1 or ACSL6 or ACSL5 or MEIKIN | - Closed in the default model.
MAR02956 | 9-heptadecenoyl-CoA + AMP + PPi -> 9-heptadecylenic acid + ATP + CoA | endoplasmic reticulum | 6.2.1.3 | ACSL4 or ACSBG1 or ACSL3 or ACSBG2 or SLC27A2 or ACSL1 or ACSL6 or ACSL5 or MEIKIN | - Closed in the default model.
MAR02957 | AMP + PPi + stearoyl-CoA -> ATP + CoA + stearate | endoplasmic reticulum | 6.2.1.3 | ACSL4 or ACSBG1 or ACOT2 or ACSL3 or ACSBG2 or SLC27A2 or ACSL1 or ACSL6 or ACOT4 or ACSL5 or MEIKIN | 8584017 Closed in the default model.
MAR02959 | ATP + CoA + oleate -> AMP + oleoyl-CoA + PPi | endoplasmic reticulum | 6.2.1.3 | ACSL4 or ACSBG1 or ACSL3 or ACSBG2 or SLC27A2 or ACSL1 or ACSL6 or ACSL5 or MEIKIN | 8584017
MAR02961 | (9E)-octadecenoyl-CoA + AMP + PPi -> ATP + CoA + elaidate | endoplasmic reticulum | 6.2.1.3 | ACSL4 or ACSBG1 or ACSL3 or ACSBG2 or SLC27A2 or ACSL1 or ACSL6 or ACSL5 or MEIKIN | - Closed in the default model.
MAR02962 | (13Z)-octadecenoic acid + ATP + CoA -> (13Z)-octadecenoyl-CoA + AMP + PPi | endoplasmic reticulum | 6.2.1.3 | ACSL4 or ACSBG1 or ACSL3 or ACSBG2 or SLC27A2 or ACSL1 or ACSL6 or ACSL5 or MEIKIN | - Closed in the default model.
MAR02963 | AMP + cis-vaccenoyl-CoA + PPi -> ATP + cis-vaccenic acid + CoA | endoplasmic reticulum | 6.2.1.3 | ACSL4 or ACSBG1 or ACSL3 or ACSBG2 or SLC27A2 or ACSL1 or ACSL6 or ACSL5 or MEIKIN | - Closed in the default model.
MAR02964 | (6Z,9Z)-octadecadienoic acid + ATP + CoA -> (6Z,9Z)-octadecadienoyl-CoA + AMP + PPi | endoplasmic reticulum | 6.2.1.3 | ACSL4 or ACSBG1 or ACSL3 or ACSBG2 or SLC27A2 or ACSL1 or ACSL6 or ACSL5 or MEIKIN | - Closed in the default model.
MAR02965 | AMP + nonadecanoyl-CoA + PPi -> ATP + CoA + nonadecylic acid | endoplasmic reticulum | 6.2.1.3 | ACSL4 or ACSBG1 or ACSL3 or ACSBG2 or SLC27A2 or ACSL1 or ACSL6 or ACSL5 or MEIKIN | - Closed in the default model.
MAR02966 | AMP + eicosanoyl-CoA + PPi -> ATP + CoA + eicosanoate | endoplasmic reticulum | 6.2.1.3 | ACSL4 or ACSBG1 or ACSL3 or ACSBG2 or SLC27A2 or ACSL1 or ACSL6 or ACSL5 or MEIKIN | - Closed in the default model.
MAR02967 | (11Z)-eicosenoyl-CoA + AMP + PPi -> ATP + cis-gondoic acid + CoA | endoplasmic reticulum | 6.2.1.3 | ACSL4 or ACSBG1 or ACSL3 or ACSBG2 or SLC27A2 or ACSL1 or ACSL6 or ACSL5 or MEIKIN | - Closed in the default model.
MAR02968 | (13Z)-eicosenoic acid + ATP + CoA -> (13Z)-eicosenoyl-CoA + AMP + PPi | endoplasmic reticulum | 6.2.1.3 | ACSL4 or ACSBG1 or ACSL3 or ACSBG2 or SLC27A2 or ACSL1 or ACSL6 or ACSL5 or MEIKIN | - Closed in the default model.
MAR02969 | 9-eicosenoic acid + ATP + CoA -> 9-eicosenoyl-CoA + AMP + PPi | endoplasmic reticulum | 6.2.1.3 | ACSL4 or ACSBG1 or ACSL3 or ACSBG2 or SLC27A2 or ACSL1 or ACSL6 or ACSL5 or MEIKIN | - Closed in the default model.
MAR02970 | (8Z,11Z)-eicosadienoyl-CoA + AMP + PPi -> 8,11-eicosadienoic acid + ATP + CoA | endoplasmic reticulum | 6.2.1.3 | ACSL4 or ACSBG1 or ACSL3 or ACSBG2 or SLC27A2 or ACSL1 or ACSL6 or ACSL5 or MEIKIN | - Closed in the default model.
MAR02971 | (5Z,8Z,11Z)-eicosatrienoyl-CoA + AMP + PPi -> ATP + CoA + mead acid | endoplasmic reticulum | 6.2.1.3 | ACSL4 or ACSBG1 or ACSL3 or ACSBG2 or SLC27A2 or ACSL1 or ACSL6 or ACSL5 or MEIKIN | - Closed in the default model.
MAR02972 | AMP + heneicosanoyl-CoA + PPi -> ATP + CoA + henicosanoic acid | endoplasmic reticulum | 6.2.1.3 | ACSL4 or ACSBG1 or ACSL3 or ACSBG2 or SLC27A2 or ACSL1 or ACSL6 or ACSL5 or MEIKIN | - Closed in the default model.
MAR02973 | AMP + docosanoyl-CoA + PPi <-> ATP + behenic acid + CoA | endoplasmic reticulum | 6.2.1.3 | ACSL4 or ACSBG1 or ACSL3 or ACSBG2 or SLC27A2 or ACSL1 or ACSL6 or ACSL5 or MEIKIN | -
MAR02974 | (13Z)-docosenoyl-CoA + AMP + PPi -> ATP + cis-erucic acid + CoA | endoplasmic reticulum | 6.2.1.3 | ACSL4 or ACSBG1 or ACSL3 or ACSBG2 or SLC27A2 or ACSL1 or ACSL6 or ACSL5 or MEIKIN | - Closed in the default model.
MAR02975 | (11Z)-docosenoyl-CoA + AMP + PPi -> ATP + cis-cetoleic acid + CoA | endoplasmic reticulum | 6.2.1.3 | ACSL4 or ACSBG1 or ACSL3 or ACSBG2 or SLC27A2 or ACSL1 or ACSL6 or ACSL5 or MEIKIN | - Closed in the default model.
MAR02976 | AMP + PPi + tricosanoyl-CoA -> ATP + CoA + tricosanoic acid | endoplasmic reticulum | 6.2.1.3 | ACSL4 or ACSBG1 or ACSL3 or ACSBG2 or SLC27A2 or ACSL1 or ACSL6 or ACSL5 or MEIKIN | - Closed in the default model.
MAR02977 | AMP + PPi + tetracosanoyl-CoA -> ATP + CoA + lignocerate | endoplasmic reticulum | 6.2.1.3 | ACSL4 or ACSBG1 or ACSL3 or ACSBG2 or SLC27A2 or ACSL1 or ACSL6 or ACSL5 or MEIKIN | - Closed in the default model.
MAR02978 | (15Z)-tetracosenoyl-CoA + AMP + PPi -> ATP + CoA + nervonic acid | endoplasmic reticulum | 6.2.1.3 | ACSL4 or ACSBG1 or ACSL3 or ACSBG2 or SLC27A2 or ACSL1 or ACSL6 or ACSL5 or MEIKIN | - Closed in the default model.
MAR02979 | AMP + hexacosanoyl-CoA + PPi -> ATP + cerotic acid + CoA | endoplasmic reticulum | 6.2.1.3 | ACSL4 or ACSBG1 or ACSL3 or ACSBG2 or SLC27A2 or ACSL1 or ACSL6 or ACSL5 or MEIKIN | - Closed in the default model.
MAR02980 | AMP + hexacosenoyl-CoA + PPi -> ATP + CoA + ximenic acid | endoplasmic reticulum | 6.2.1.3 | ACSL4 or ACSBG1 or ACSL3 or ACSBG2 or SLC27A2 or ACSL1 or ACSL6 or ACSL5 or MEIKIN | - Closed in the default model.
MAR02981 | AMP + linolenoyl-CoA + PPi -> ATP + CoA + linolenate | endoplasmic reticulum | 6.2.1.3 | ACSL4 or ACSBG1 or ACSL3 or ACSBG2 or SLC27A2 or ACSL1 or ACSL6 or ACSL5 or MEIKIN | - Closed in the default model.
MAR02982 | (6Z,9Z,12Z,15Z)-octadecatetraenoyl-CoA + AMP + PPi -> ATP + CoA + stearidonic acid | endoplasmic reticulum | 6.2.1.3 | ACSL4 or ACSBG1 or ACSL3 or ACSBG2 or SLC27A2 or ACSL1 or ACSL6 or ACSL5 or MEIKIN | - Closed in the default model.
MAR02983 | (8Z,11Z,14Z,17Z)-eicosatetraenoyl-CoA + AMP + PPi -> ATP + CoA + omega-3-arachidonic acid | endoplasmic reticulum | 6.2.1.3 | ACSL4 or ACSBG1 or ACSL3 or ACSBG2 or SLC27A2 or ACSL1 or ACSL6 or ACSL5 or MEIKIN | - Closed in the default model.
MAR02984 | (5Z,8Z,11Z,14Z,17Z)-eicosapentaenoyl-CoA + AMP + PPi <-> ATP + CoA + EPA | endoplasmic reticulum | 6.2.1.3 | ACSL4 or ACSBG1 or ACSL3 or ACSBG2 or SLC27A2 or ACSL1 or ACSL6 or ACSL5 or MEIKIN | 10479480, 9784915, 10479480, 9784915
MAR02985 | (7Z,10Z,13Z,16Z,19Z)-docosapentaenoyl-CoA + AMP + PPi -> ATP + CoA + DPA | endoplasmic reticulum | 6.2.1.3 | ACSL4 or ACSBG1 or ACSL3 or ACSBG2 or SLC27A2 or ACSL1 or ACSL6 or ACSL5 or MEIKIN | - Closed in the default model.
MAR02986 | (9Z,12Z,15Z,18Z,21Z)-TPA + ATP + CoA -> (9Z,12Z,15Z,18Z,21Z)-tetracosapentaenoyl-CoA + AMP + PPi | endoplasmic reticulum | 6.2.1.3 | ACSL4 or ACSBG1 or ACSL3 or ACSBG2 or SLC27A2 or ACSL1 or ACSL6 or ACSL5 or MEIKIN | - Closed in the default model.
MAR02987 | (6Z,9Z,12Z,15Z,18Z,21Z)-THA + ATP + CoA -> (6Z,9Z,12Z,15Z,18Z,21Z)-tetracosahexaenoyl-CoA + AMP + PPi | endoplasmic reticulum | 6.2.1.3 | ACSL4 or ACSBG1 or ACSL3 or ACSBG2 or SLC27A2 or ACSL1 or ACSL6 or ACSL5 or MEIKIN | 9784915, 9784915 Closed in the default model.
MAR02988 | (4Z,7Z,10Z,13Z,16Z,19Z)-docosahexaenoyl-CoA + AMP + PPi -> ATP + CoA + DHA | endoplasmic reticulum | 6.2.1.3 | ACSL4 or ACSBG1 or ACSL3 or ACSBG2 or SLC27A2 or ACSL1 or ACSL6 or ACSL5 or MEIKIN | - Closed in the default model.
MAR02989 | (11Z,14Z,17Z)-eicosatrienoic acid + ATP + CoA -> (11Z,14Z,17Z)-eicosatrienoyl-CoA + AMP + PPi | endoplasmic reticulum | 6.2.1.3 | ACSL4 or ACSBG1 or ACSL3 or ACSBG2 or SLC27A2 or ACSL1 or ACSL6 or ACSL5 or MEIKIN | - Closed in the default model.
MAR02990 | 13,16,19-docosatrienoic acid + ATP + CoA -> 13,16,19-docosatrienoyl-CoA + AMP + PPi | endoplasmic reticulum | 6.2.1.3 | ACSL4 or ACSBG1 or ACSL3 or ACSBG2 or SLC27A2 or ACSL1 or ACSL6 or ACSL5 or MEIKIN | - Closed in the default model.
MAR02991 | AMP + linoleoyl-CoA + PPi <-> ATP + CoA + linoleate | endoplasmic reticulum | 6.2.1.3 | ACSL4 or ACSBG1 or ACSL3 or ACSBG2 or SLC27A2 or ACSL1 or ACSL6 or ACSL5 or MEIKIN | 8584017
MAR02992 | AMP + gamma-linolenoyl-CoA + PPi -> ATP + CoA + gamma-linolenate | endoplasmic reticulum | 6.2.1.3 | ACSL4 or ACSBG1 or ACSL3 or ACSBG2 or SLC27A2 or ACSL1 or ACSL6 or ACSL5 or MEIKIN | 8584017 Closed in the default model.
MAR02994 | AMP + dihomo-gamma-linolenoyl-CoA + PPi <-> ATP + CoA + dihomo-gamma-linolenate | endoplasmic reticulum | 6.2.1.3 | ACSL4 or ACSBG1 or ACSL3 or ACSBG2 or SLC27A2 or ACSL1 or ACSL6 or ACSL5 or MEIKIN | -
MAR02996 | AMP + arachidonyl-CoA + PPi -> arachidonate + ATP + CoA | endoplasmic reticulum | 6.2.1.3 | ACSL4 or ACSBG1 or ACSL3 or ACSBG2 or SLC27A2 or ACSL1 or ACSL6 or ACSL5 or MEIKIN | 8584017, 12525535, 11889465 Closed in the default model.
MAR02998 | (7Z,10Z,13Z,16Z)-docosatetraenoyl-CoA + AMP + PPi -> adrenic acid + ATP + CoA | endoplasmic reticulum | 6.2.1.3 | ACSL4 or ACSBG1 or ACSL3 or ACSBG2 or SLC27A2 or ACSL1 or ACSL6 or ACSL5 or MEIKIN | - Closed in the default model.
MAR02999 | (9Z,12Z,15Z,18Z)-TTA + ATP + CoA -> (9Z,12Z,15Z,18Z)-tetracosatetraenoyl-CoA + AMP + PPi | endoplasmic reticulum | 6.2.1.3 | ACSL4 or ACSBG1 or ACSL3 or ACSBG2 or SLC27A2 or ACSL1 or ACSL6 or ACSL5 or MEIKIN | - Closed in the default model.
MAR03000 | (6Z,9Z,12Z,15Z,18Z)-TPA + ATP + CoA -> (6Z,9Z,12Z,15Z,18Z)-tetracosapentaenoyl-CoA + AMP + PPi | endoplasmic reticulum | 6.2.1.3 | ACSL4 or ACSBG1 or ACSL3 or ACSBG2 or SLC27A2 or ACSL1 or ACSL6 or ACSL5 or MEIKIN | 10479480, 9784915, 10479480, 9784915 Closed in the default model.
MAR03001 | (4Z,7Z,10Z,13Z,16Z)-DPA + ATP + CoA -> (4Z,7Z,10Z,13Z,16Z)-docosapentaenoyl-CoA + AMP + PPi | endoplasmic reticulum | 6.2.1.3 | ACSL4 or ACSBG1 or ACSL3 or ACSBG2 or SLC27A2 or ACSL1 or ACSL6 or ACSL5 or MEIKIN | - Closed in the default model.
MAR03002 | (11Z,14Z)-eicosadienoic acid + ATP + CoA -> (11Z,14Z)-eicosadienoyl-CoA + AMP + PPi | endoplasmic reticulum | 6.2.1.3 | ACSL4 or ACSBG1 or ACSL3 or ACSBG2 or SLC27A2 or ACSL1 or ACSL6 or ACSL5 or MEIKIN | - Closed in the default model.
MAR03003 | (13Z,16Z)-docosadienoic acid + ATP + CoA -> (13Z,16Z)-docosadienoyl-CoA + AMP + PPi | endoplasmic reticulum | 6.2.1.3 | ACSL4 or ACSBG1 or ACSL3 or ACSBG2 or SLC27A2 or ACSL1 or ACSL6 or ACSL5 or MEIKIN | - Closed in the default model.